blankName (QuantitativeBiology/ai-hackathon-humangem): Pentose and glucuronate interconversions
Organism: Homo sapiens
16 reactions and 14 genes.

1. xylitol:NADP+ oxidoreductase (MAR04592), EC 1.1.1.21
   D-xylose + H+ + NADPH <-> NADP+ + xylitol  (cytosol)
   Genes: AKR1B1 or AKR1B10

2. xylitol:NAD oxidoreductase (MAR04591), EC 1.1.1.15
   NAD+ + xylitol -> H+ + L-xylulose + NADH  (cytosol)
   Genes: PECR or MECR
   Evidence: PMID 13373783

3. Xylitol:NADP+ 4-oxidoreductase (L-xylulose-forming) (MAR04590), EC 1.1.1.10
   H+ + L-xylulose + NADPH -> NADP+ + xylitol  (cytosol)
   Genes: DCXR
   Evidence: PMID 28341, 4397414, 6821187

4. xylitol:NAD+ 2-oxidoreductase (D-xylulose-forming) (MAR04593), EC 1.1.1.9
   NAD+ + xylitol -> D-xylulose + H+ + NADH  (cytosol)
   Genes: SORD

5. ATP:D-xylulose 5-phosphotransferase (MAR04595), EC 2.7.1.17
   ADP + D-xylulose-5-phosphate + H+ <-> ATP + D-xylulose  (cytosol)
   Genes: XYLB

6. L-arabinitol:NAD+ 4-oxidoreductase (L-xylulose-forming) (MAR08342)
   H+ + L-xylulose + NADH <-> L-arabitol + NAD+  (cytosol)

7. 3-Dehydro-L-gulonate carboxy-lyase (MAR08353)
   3-dehydro-L-gulonate + H+ <-> CO2 + L-xylulose  (cytosol)

8. D-xylose:NADP+ 1-oxidoreductase (MAR04594), EC 1.1.1.179
   D-xylose + NADP+ -> D-xylonolactone + H+ + NADPH  (cytosol)
   Genes: DHDH

9. L-Arabitol:NADP+ 1-oxidoreductase (MAR08341), EC 1.1.1.21, 1.1.1.2
   H+ + L-arabinose + NADPH -> L-arabitol + NADP+  (cytosol)
   Genes: AKR7A2 or AKR1B1 or AKR1A1

10. L-gulonate:NADP+ 6-oxidoreductase (MAR08344)
   glucuronate + H+ + NADPH <-> L-gulonate + NADP+  (endoplasmic reticulum)
   Genes: AKR1A1

11. L-Gulonate:NAD+ 3-oxidoreductase (MAR08352)
   3-dehydro-L-gulonate + H+ + NADH <-> L-gulonate + NAD+  (cytosol)
   Genes: CRYL1

12. L-gulonate:NADP+ 6-oxidoreductase (MAR06537), EC 1.1.1.2
   glucuronate + H+ + NADPH <-> L-gulonate + NADP+  (cytosol)
   Genes: AKR1A1
   Evidence: PMID 1748675

13. ATP:D-ribulose 5-phosphotransferase (MAR08726)
   ATP + D-ribulose -> ADP + H+ + ribulose-5-phosphate  (cytosol)
   Genes: RBKS

14. MAR08727, EC 2.4.1.117
   H2O + UDP-glucuronate -> D-glucuronate 1-phosphate + 2 H+ + UMP  (cytosol)
   Genes: ALG5

15. MAR08728
   D-glucuronate 1-phosphate + H2O -> glucuronate + Pi  (cytosol)

16. UDP-glucuronate glucuronohydrolase (MAR08729), EC 4.1.1.35
   H2O + UDP-glucuronate -> glucuronate + H+ + UDP  (cytosol)
   Genes: UXS1

Genes: DCXR, PECR, MECR, AKR1B1, AKR1B10, SORD, DHDH, XYLB, AKR7A2, AKR1A1, CRYL1, RBKS, ALG5, UXS1